A KEGG organism pathway
Organism: Blattabacterium Cpu (Cryptocercus punctulatus) (Prokaryotes > Bacteria > Bacteroidota > Blattabacterium) (part 2 of 3)
Projected from a reference pathway through KEGG orthologs, so not all of it need apply to this organism.

Reaction sequence 14 (genes listed for only part of it):
8. 6-(Hydroxymethyl)-7,8-dihydropterin <=> 6-Hydroxymethyl-7,8-dihydropterin diphosphate. Reaction R03503. No gene is listed for this step.
9. From the product of step 7: 6-(Hydroxymethyl)-7,8-dihydropterin <=> Dihydropteroate. 6-(Hydroxymethyl)-7,8-dihydropterin + 4-Aminobenzoate <=> Dihydropteroate + H2O (R03066, EC 2.5.1.15). Catalysed by dihydropteroate synthase: folP (BLBCPU_094).
10. From the product of step 8: 6-Hydroxymethyl-7,8-dihydropterin diphosphate <=> Dihydropteroate. 6-Hydroxymethyl-7,8-dihydropterin diphosphate + 4-Aminobenzoate <=> Diphosphate + Dihydropteroate (R03067, EC 2.5.1.15). Catalysed by dihydropteroate synthase: folP.
11. Dihydropteroate <=> Dihydrofolate. ATP + Dihydropteroate + L-Glutamate <=> ADP + Orthophosphate + Dihydrofolate (R02237, EC 6.3.2.12, 6.3.2.17). Catalysed by dihydrofolate synthase / folylpolyglutamate synthase: folC (BLBCPU_173).
12. Dihydrofolate <=> Tetrahydrofolate. Tetrahydrofolate + NAD+ <=> Dihydrofolate + NADH + H+ (R00936, EC 1.5.1.3). Catalysed by dihydrofolate reductase: folA (BLBCPU_417). Alternatively: Tetrahydrofolate + NADP+ <=> Dihydrofolate + NADPH + H+ (R00939, EC 1.5.1.3). Catalysed by dihydrofolate reductase: folA.

Reaction sequence 15 (genes listed for only part of it):
1. 5-Phospho-alpha-D-ribose 1-diphosphate + L-Glutamine <=> 5-Phosphoribosylamine. 5-Phosphoribosylamine + Diphosphate + L-Glutamate <=> L-Glutamine + 5-Phospho-alpha-D-ribose 1-diphosphate + H2O (R01072, EC 2.4.2.14). Catalysed by amidophosphoribosyltransferase: purF (BLBCPU_452).
2. 5-Phosphoribosylamine <=> 5'-Phosphoribosylglycinamide. ATP + 5-Phosphoribosylamine + Glycine <=> ADP + Orthophosphate + 5'-Phosphoribosylglycinamide (R04144, EC 6.3.4.13). Catalysed by phosphoribosylamine---glycine ligase: purD (BLBCPU_448).
3. 5'-Phosphoribosylglycinamide <=> 5'-Phosphoribosyl-N-formylglycinamide. 10-Formyltetrahydrofolate + 5'-Phosphoribosylglycinamide <=> Tetrahydrofolate + 5'-Phosphoribosyl-N-formylglycinamide (R04325, EC 2.1.2.2). Catalysed by phosphoribosylglycinamide formyltransferase 1: purN (BLBCPU_450).
4. 5'-Phosphoribosyl-N-formylglycinamide <=> 2-(Formamido)-N1-(5'-phosphoribosyl)acetamidine. ATP + 5'-Phosphoribosyl-N-formylglycinamide + L-Glutamine + H2O <=> ADP + Orthophosphate + 2-(Formamido)-N1-(5'-phosphoribosyl)acetamidine + L-Glutamate (R04463, EC 6.3.5.3). Catalysed by phosphoribosylformylglycinamidine synthase: purL (BLBCPU_455).
5. 2-(Formamido)-N1-(5'-phosphoribosyl)acetamidine <=> Aminoimidazole ribotide. ATP + 2-(Formamido)-N1-(5'-phosphoribosyl)acetamidine <=> ADP + Orthophosphate + Aminoimidazole ribotide (R04208, EC 6.3.3.1). Catalysed by phosphoribosylformylglycinamidine cyclo-ligase: purM (BLBCPU_451).
6. Aminoimidazole ribotide <=> 5-Carboxyamino-1-(5-phospho-D-ribosyl)imidazole. Reaction R07404. No gene is listed for this step.
7. 5-Carboxyamino-1-(5-phospho-D-ribosyl)imidazole <=> 1-(5-Phospho-D-ribosyl)-5-amino-4-imidazolecarboxylate (R07405, EC 5.4.99.18). Catalysed by 5-(carboxyamino)imidazole ribonucleotide mutase: purE (BLBCPU_454).
8. 1-(5-Phospho-D-ribosyl)-5-amino-4-imidazolecarboxylate <=> 1-(5'-Phosphoribosyl)-5-amino-4-(N-succinocarboxamide)-imidazole. ATP + 1-(5-Phospho-D-ribosyl)-5-amino-4-imidazolecarboxylate + L-Aspartate <=> ADP + Orthophosphate + 1-(5'-Phosphoribosyl)-5-amino-4-(N-succinocarboxamide)-imidazole (R04591, EC 6.3.2.6). Catalysed by phosphoribosylaminoimidazole-succinocarboxamide synthase: purC (BLBCPU_453).
9. 1-(5'-Phosphoribosyl)-5-amino-4-(N-succinocarboxamide)-imidazole <=> 1-(5'-Phosphoribosyl)-5-amino-4-imidazolecarboxamide. 1-(5'-Phosphoribosyl)-5-amino-4-(N-succinocarboxamide)-imidazole <=> Fumarate + 1-(5'-Phosphoribosyl)-5-amino-4-imidazolecarboxamide (R04559, EC 4.3.2.2). Catalysed by adenylosuccinate lyase: purB.
10. 1-(5'-Phosphoribosyl)-5-amino-4-imidazolecarboxamide <=> 1-(5'-Phosphoribosyl)-5-formamido-4-imidazolecarboxamide. 10-Formyltetrahydrofolate + 1-(5'-Phosphoribosyl)-5-amino-4-imidazolecarboxamide <=> Tetrahydrofolate + 1-(5'-Phosphoribosyl)-5-formamido-4-imidazolecarboxamide (R04560, EC 2.1.2.3). Catalysed by phosphoribosylaminoimidazolecarboxamide formyltransferase / IMP cyclohydrolase: purH (BLBCPU_449).
11. 1-(5'-Phosphoribosyl)-5-formamido-4-imidazolecarboxamide <=> IMP. IMP + H2O <=> 1-(5'-Phosphoribosyl)-5-formamido-4-imidazolecarboxamide (R01127, EC 3.5.4.10). Catalysed by phosphoribosylaminoimidazolecarboxamide formyltransferase / IMP cyclohydrolase: purH.

Reaction sequence 16 (genes listed for only part of it):
1. L-Aspartate <=> 4-Phospho-L-aspartate. ATP + L-Aspartate <=> ADP + 4-Phospho-L-aspartate (R00480, EC 2.7.2.4). Catalysed by bifunctional aspartokinase / homoserine dehydrogenase 1: lysC (BLBCPU_469).
2. 4-Phospho-L-aspartate <=> L-Aspartate 4-semialdehyde. L-Aspartate 4-semialdehyde + Orthophosphate + NADP+ <=> 4-Phospho-L-aspartate + NADPH + H+ (R02291, EC 1.2.1.11). Catalysed by aspartate-semialdehyde dehydrogenase: asd (BLBCPU_280).
3. L-Aspartate 4-semialdehyde <=> (2S,4S)-4-Hydroxy-2,3,4,5-tetrahydrodipicolinate. L-Aspartate 4-semialdehyde + Pyruvate <=> (2S,4S)-4-Hydroxy-2,3,4,5-tetrahydrodipicolinate + H2O (R10147, EC 4.3.3.7). Catalysed by 4-hydroxy-tetrahydrodipicolinate synthase: dapA (BLBCPU_200).
4. (2S,4S)-4-Hydroxy-2,3,4,5-tetrahydrodipicolinate <=> 2,3,4,5-Tetrahydrodipicolinate. 2,3,4,5-Tetrahydrodipicolinate + NAD+ + H2O <=> (2S,4S)-4-Hydroxy-2,3,4,5-tetrahydrodipicolinate + NADH + H+ (R04198, EC 1.17.1.8). Catalysed by 4-hydroxy-tetrahydrodipicolinate reductase: dapB (BLBCPU_520). Alternatively: 2,3,4,5-Tetrahydrodipicolinate + NADP+ + H2O <=> (2S,4S)-4-Hydroxy-2,3,4,5-tetrahydrodipicolinate + NADPH + H+ (R04199, EC 1.17.1.8). Catalysed by 4-hydroxy-tetrahydrodipicolinate reductase: dapB.
5. 2,3,4,5-Tetrahydrodipicolinate <=> N-Succinyl-2-L-amino-6-oxoheptanedioate. Succinyl-CoA + 2,3,4,5-Tetrahydrodipicolinate + H2O <=> CoA + N-Succinyl-2-L-amino-6-oxoheptanedioate (R04365, EC 2.3.1.117). Catalysed by 2,3,4,5-tetrahydropyridine-2,6-dicarboxylate N-succinyltransferase: dapD (BLBCPU_435).
6. N-Succinyl-2-L-amino-6-oxoheptanedioate <=> N-Succinyl-LL-2,6-diaminoheptanedioate. N-Succinyl-LL-2,6-diaminoheptanedioate + 2-Oxoglutarate <=> N-Succinyl-2-L-amino-6-oxoheptanedioate + L-Glutamate (R04475, EC 2.6.1.17). Catalysed by acetylornithine/N-succinyldiaminopimelate aminotransferase: argD (BLBCPU_296), argD_dapC (BLBCPU_582).
7. N-Succinyl-LL-2,6-diaminoheptanedioate <=> LL-2,6-Diaminoheptanedioate. Reaction R02734. No gene is listed for this step.
8. LL-2,6-Diaminoheptanedioate <=> meso-2,6-Diaminoheptanedioate (R02735, EC 5.1.1.7). Catalysed by diaminopimelate epimerase: dapF (BLBCPU_374).
9. meso-2,6-Diaminoheptanedioate <=> L-Lysine. Reaction R00451. No gene is listed for this step.

Reaction sequence 17 (genes listed for only part of it):
1. Chorismate <=> Isochorismate. Reaction R01717. No gene is listed for this step.
2. Isochorismate <=> 2-Succinyl-5-enolpyruvyl-6-hydroxy-3-cyclohexene-1-carboxylate. Isochorismate + 2-Oxoglutarate <=> 2-Succinyl-5-enolpyruvyl-6-hydroxy-3-cyclohexene-1-carboxylate + CO2 (R08165, EC 2.2.1.9). Catalysed by 2-succinyl-5-enolpyruvyl-6-hydroxy-3-cyclohexene-1-carboxylate synthase: menD (BLBCPU_055).
3. 2-Succinyl-5-enolpyruvyl-6-hydroxy-3-cyclohexene-1-carboxylate <=> (1R,6R)-6-Hydroxy-2-succinylcyclohexa-2,4-diene-1-carboxylate. Reaction R08166. No gene is listed for this step.
4. (1R,6R)-6-Hydroxy-2-succinylcyclohexa-2,4-diene-1-carboxylate <=> 2-Succinylbenzoate. Reaction R04031. No gene is listed for this step.
5. 2-Succinylbenzoate <=> 2-Succinylbenzoyl-CoA. ATP + 2-Succinylbenzoate + CoA <=> AMP + Diphosphate + 2-Succinylbenzoyl-CoA (R04030, EC 6.2.1.26). Catalysed by o-succinylbenzoate---CoA ligase: menE (BLBCPU_262).
6. 2-Succinylbenzoyl-CoA <=> 1,4-Dihydroxy-2-naphthoyl-CoA. 2-Succinylbenzoyl-CoA <=> 1,4-Dihydroxy-2-naphthoyl-CoA + H2O (R07263, EC 4.1.3.36). Catalysed by naphthoate synthase: menB (BLBCPU_258).
7. 1,4-Dihydroxy-2-naphthoyl-CoA <=> 1,4-Dihydroxy-2-naphthoate. 1,4-Dihydroxy-2-naphthoyl-CoA + H2O <=> 1,4-Dihydroxy-2-naphthoate + CoA (R07262, EC 3.1.2.28). Catalysed by 1,4-dihydroxy-2-naphthoyl-CoA hydrolase: BLBCPU_182.
8. 1,4-Dihydroxy-2-naphthoate + all-trans-Polyprenyl diphosphate <=> Demethylmenaquinol. all-trans-Polyprenyl diphosphate + 1,4-Dihydroxy-2-naphthoate <=> Demethylmenaquinol + Diphosphate + CO2 (R10757, EC 2.5.1.74). Catalysed by 1,4-dihydroxy-2-naphthoate polyprenyltransferase: menA (BLBCPU_259).
9. Demethylmenaquinol <=> Menaquinol. Demethylmenaquinol + S-Adenosyl-L-methionine <=> Menaquinol + S-Adenosyl-L-homocysteine (R09736, EC 2.1.1.163). Catalysed by demethylmenaquinone methyltransferase / 2-methoxy-6-polyprenyl-1,4-benzoquinol methylase: ubiE (BLBCPU_102).

Reaction sequence 18 (genes listed for only part of it):
1. Malonyl-[acyl-carrier protein] <=> Malonyl-[acp] methyl ester. Reaction R09543. No gene is listed for this step.
2. Malonyl-[acp] methyl ester <=> 3-Ketoglutaryl-[acp] methyl ester. Malonyl-[acp] methyl ester + Malonyl-[acyl-carrier protein] <=> 3-Ketoglutaryl-[acp] methyl ester + CO2 + Acyl-carrier protein (R10115, EC 2.3.1.179). Catalysed by 3-oxoacyl-[acyl-carrier-protein] synthase II: fabF.
3. 3-Ketoglutaryl-[acp] methyl ester <=> 3-Hydroxyglutaryl-[acp] methyl ester. 3-Ketoglutaryl-[acp] methyl ester + NADPH + H+ <=> 3-Hydroxyglutaryl-[acp] methyl ester + NADP+ (R10116, EC 1.1.1.100). Catalysed by 3-oxoacyl-[acyl-carrier protein] reductase: fabG.
4. 3-Hydroxyglutaryl-[acp] methyl ester <=> Enoylglutaryl-[acp] methyl ester. Reaction R10117. No gene is listed for this step.
5. Enoylglutaryl-[acp] methyl ester <=> Glutaryl-[acp] methyl ester. Enoylglutaryl-[acp] methyl ester + NADPH + H+ <=> Glutaryl-[acp] methyl ester + NADP+ (R10118, EC 1.3.1.10). Catalysed by enoyl-[acyl-carrier protein] reductase I: fabI.
6. Glutaryl-[acp] methyl ester <=> 3-Ketopimeloyl-[acp] methyl ester. Glutaryl-[acp] methyl ester + Malonyl-[acyl-carrier protein] <=> 3-Ketopimeloyl-[acp] methyl ester + CO2 + Acyl-carrier protein (R10119, EC 2.3.1.179). Catalysed by 3-oxoacyl-[acyl-carrier-protein] synthase II: fabF.
7. 3-Ketopimeloyl-[acp] methyl ester <=> 3-Hydroxypimeloyl-[acp] methyl ester. 3-Ketopimeloyl-[acp] methyl ester + NADPH + H+ <=> 3-Hydroxypimeloyl-[acp] methyl ester + NADP+ (R10120, EC 1.1.1.100). Catalysed by 3-oxoacyl-[acyl-carrier protein] reductase: fabG.
8. 3-Hydroxypimeloyl-[acp] methyl ester <=> Enoylpimeloyl-[acp] methyl ester. Reaction R10121. No gene is listed for this step.
9. Enoylpimeloyl-[acp] methyl ester <=> Pimeloyl-[acyl-carrier protein] methyl ester. Enoylpimeloyl-[acp] methyl ester + NADPH + H+ <=> Pimeloyl-[acyl-carrier protein] methyl ester + NADP+ (R10122, EC 1.3.1.10). Catalysed by enoyl-[acyl-carrier protein] reductase I: fabI.
10. Pimeloyl-[acyl-carrier protein] methyl ester <=> Pimeloyl-[acyl-carrier protein]. Reaction R09725. No gene is listed for this step.

Reaction sequence 19 (genes listed for only part of it):
1. Phosphoenolpyruvate + D-Erythrose 4-phosphate <=> 2-Dehydro-3-deoxy-D-arabino-heptonate 7-phosphate. Reaction R01826. No gene is listed for this step.
2. 2-Dehydro-3-deoxy-D-arabino-heptonate 7-phosphate <=> 3-Dehydroquinate. 2-Dehydro-3-deoxy-D-arabino-heptonate 7-phosphate <=> 3-Dehydroquinate + Orthophosphate (R03083, EC 4.2.3.4). Catalysed by 3-dehydroquinate synthase: aroB (BLBCPU_462).
3. 3-Dehydroquinate <=> 3-Dehydroshikimate. 3-Dehydroquinate <=> 3-Dehydroshikimate + H2O (R03084, EC 4.2.1.10). Catalysed by 3-dehydroquinate dehydratase II: aroD (BLBCPU_075).
4. 3-Dehydroshikimate <=> Shikimate. Reaction R02413. No gene is listed for this step.
5. Shikimate <=> Shikimate 3-phosphate. ATP + Shikimate <=> ADP + Shikimate 3-phosphate (R02412, EC 2.7.1.71). Catalysed by shikimate kinase: aroK (BLBCPU_400).
6. Shikimate 3-phosphate <=> 5-O-(1-Carboxyvinyl)-3-phosphoshikimate. Phosphoenolpyruvate + Shikimate 3-phosphate <=> Orthophosphate + 5-O-(1-Carboxyvinyl)-3-phosphoshikimate (R03460, EC 2.5.1.19). Catalysed by 3-phosphoshikimate 1-carboxyvinyltransferase: aroA (BLBCPU_383).
7. 5-O-(1-Carboxyvinyl)-3-phosphoshikimate <=> Chorismate. 5-O-(1-Carboxyvinyl)-3-phosphoshikimate <=> Chorismate + Orthophosphate (R01714, EC 4.2.3.5). Catalysed by chorismate synthase: aroC (BLBCPU_176).

Reaction sequence 20 (genes listed for only part of it):
1. L-Glutamate <=> N-Acetyl-L-glutamate. Reaction R00259. No gene is listed for this step.
2. N-Acetyl-L-glutamate <=> N-Acetyl-L-glutamate 5-phosphate. ATP + N-Acetyl-L-glutamate <=> ADP + N-Acetyl-L-glutamate 5-phosphate (R02649, EC 2.7.2.8). Catalysed by acetylglutamate kinase: argB (BLBCPU_300).
3. N-Acetyl-L-glutamate 5-phosphate <=> N-Acetyl-L-glutamate 5-semialdehyde. N-Acetyl-L-glutamate 5-semialdehyde + Orthophosphate + NADP+ <=> N-Acetyl-L-glutamate 5-phosphate + NADPH + H+ (R03443, EC 1.2.1.38). Catalysed by N-acetyl-gamma-glutamyl-phosphate reductase: argC (BLBCPU_295).
4. N-Acetyl-L-glutamate 5-semialdehyde <=> N-Acetylornithine. N-Acetylornithine + 2-Oxoglutarate <=> N-Acetyl-L-glutamate 5-semialdehyde + L-Glutamate (R02283, EC 2.6.1.11). Catalysed by acetylornithine/N-succinyldiaminopimelate aminotransferase: argD, argD_dapC.
5. N-Acetylornithine + Carbamoyl phosphate <=> N-Acetyl-L-citrulline. Reaction R07245. No gene is listed for this step.
6. N-Acetyl-L-citrulline <=> L-Citrulline. N-Acetyl-L-citrulline + H2O <=> Acetate + L-Citrulline (R09107, EC 3.5.1.16). Catalysed by acetylornithine deacetylase: argE_dapE (BLBCPU_301).
7. L-Citrulline + L-Aspartate <=> N-(L-Arginino)succinate. ATP + L-Citrulline + L-Aspartate <=> AMP + Diphosphate + N-(L-Arginino)succinate (R01954, EC 6.3.4.5). Catalysed by argininosuccinate synthase: argGA (BLBCPU_294).
8. N-(L-Arginino)succinate <=> L-Arginine + Fumarate. Reaction R01086. No gene is listed for this step.

Reaction sequence 21 (genes listed for only part of it):
1. UDP <=> dUDP. Reaction R02018 (nrdE, BLBCPU_p004), as in step 7 of reaction sequence 4.
2. dUDP <=> dUTP. Reaction R02331 (ndk), as in step 8 of reaction sequence 4.
3. dUTP <=> dUMP. dUTP + H2O <=> dUMP + Diphosphate (R02100, EC 3.6.1.23). Catalysed by dUTP diphosphatase: dut (BLBCPU_566), BLBCPU_p001.
4. dUMP <=> dTMP. dUMP + 5,10-Methylenetetrahydrofolate <=> Dihydrofolate + dTMP (R02101, EC 2.1.1.45). Catalysed by thymidylate synthase: thyA (BLBCPU_468).
5. dTMP <=> dTDP. Reaction R02094. No gene is listed for this step.
6. dTDP <=> dTTP. ATP + dTDP <=> ADP + dTTP (R02093, EC 2.7.4.6). Catalysed by nucleoside-diphosphate kinase: ndk.

Reaction sequence 22 (genes listed for only part of it):
1. L-Aspartate <=> 4-Phospho-L-aspartate. Reaction R00480 (lysC), as in step 1 of reaction sequence 16.
2. 4-Phospho-L-aspartate <=> L-Aspartate 4-semialdehyde. Reaction R02291 (asd), as in step 2 of reaction sequence 16.
3. L-Aspartate 4-semialdehyde <=> L-Homoserine. L-Homoserine + NAD+ <=> L-Aspartate 4-semialdehyde + NADH + H+ (R01773, EC 1.1.1.3). Catalysed by bifunctional aspartokinase / homoserine dehydrogenase 1: lysC. Alternatively: L-Homoserine + NADP+ <=> L-Aspartate 4-semialdehyde + NADPH + H+ (R01775, EC 1.1.1.3). Catalysed by bifunctional aspartokinase / homoserine dehydrogenase 1: lysC.
4. L-Homoserine <=> O-Phospho-L-homoserine. Reaction R01771. No gene is listed for this step.
5. O-Phospho-L-homoserine <=> L-Threonine. Reaction R01466. No gene is listed for this step.

Reaction sequence 23 (genes listed for only part of it):
1. D-Fructose 6-phosphate <=> D-Glucosamine 6-phosphate. L-Glutamine + D-Fructose 6-phosphate <=> L-Glutamate + D-Glucosamine 6-phosphate (R00768, EC 2.6.1.16). Catalysed by glutamine---fructose-6-phosphate transaminase (isomerizing): glmS (BLBCPU_271).
2. D-Glucosamine 6-phosphate <=> alpha-D-Glucosamine 1-phosphate. Reaction R02060. No gene is listed for this step.
3. alpha-D-Glucosamine 1-phosphate <=> N-Acetyl-alpha-D-glucosamine 1-phosphate. Reaction R05332. No gene is listed for this step.
4. N-Acetyl-alpha-D-glucosamine 1-phosphate <=> UDP-N-acetyl-alpha-D-glucosamine. Reaction R00416. No gene is listed for this step.
5. UDP-N-acetyl-alpha-D-glucosamine <=> UDP-N-acetyl-3-(1-carboxyvinyl)-D-glucosamine. Phosphoenolpyruvate + UDP-N-acetyl-alpha-D-glucosamine <=> UDP-N-acetyl-3-(1-carboxyvinyl)-D-glucosamine + Orthophosphate (R00660, EC 2.5.1.7). Catalysed by UDP-N-acetylglucosamine 1-carboxyvinyltransferase: murA (BLBCPU_127).
6. UDP-N-acetyl-3-(1-carboxyvinyl)-D-glucosamine <=> UDP-N-acetylmuramate. UDP-N-acetylmuramate + NAD+ <=> UDP-N-acetyl-3-(1-carboxyvinyl)-D-glucosamine + NADH + H+ (R03191, EC 1.3.1.98). Catalysed by UDP-N-acetylmuramate dehydrogenase: murB (BLBCPU_354). Alternatively: UDP-N-acetylmuramate + NADP+ <=> UDP-N-acetyl-3-(1-carboxyvinyl)-D-glucosamine + NADPH + H+ (R03192, EC 1.3.1.98). Catalysed by UDP-N-acetylmuramate dehydrogenase: murB.

Reaction sequence 24:
1. Chorismate <=> Prephenate (R01715, EC 5.4.99.5). Catalysed by chorismate mutase: aroG_pheA (BLBCPU_324).
2. Prephenate <=> Phenylpyruvate. Prephenate <=> Phenylpyruvate + H2O + CO2 (R01373, EC 4.2.1.51). Catalysed by prephenate dehydratase: pheA (BLBCPU_321).
3. Phenylpyruvate <=> L-Phenylalanine. L-Phenylalanine + 2-Oxoglutarate <=> Phenylpyruvate + L-Glutamate (R00694, EC 2.6.1.1, 2.6.1.9). Catalysed by aspartate aminotransferase: aspC (BLBCPU_335); histidinol-phosphate aminotransferase: hisC.

Reaction sequence 25:
1. Chorismate <=> Prephenate. Reaction R01715 (aroG_pheA), as in step 1 of reaction sequence 24.
2. Prephenate <=> 3-(4-Hydroxyphenyl)pyruvate. Prephenate + NAD+ <=> 3-(4-Hydroxyphenyl)pyruvate + CO2 + NADH + H+ (R01728, EC 1.3.1.12). Catalysed by prephenate dehydrogenase: tyrA (BLBCPU_323).
3. 3-(4-Hydroxyphenyl)pyruvate <=> L-Tyrosine. L-Tyrosine + 2-Oxoglutarate <=> 3-(4-Hydroxyphenyl)pyruvate + L-Glutamate (R00734, EC 2.6.1.1, 2.6.1.9). Catalysed by aspartate aminotransferase: aspC; histidinol-phosphate aminotransferase: hisC.

Reaction sequence 26 (genes listed for only part of it):
1. Pantothenate <=> D-4'-Phosphopantothenate. ATP + Pantothenate <=> ADP + D-4'-Phosphopantothenate (R03018, EC 2.7.1.33). Catalysed by type III pantothenate kinase: coaX (BLBCPU_123).
2. D-4'-Phosphopantothenate <=> (R)-4'-Phosphopantothenoyl-L-cysteine. Reaction R04230 or R04231. No gene is listed for this step.
3. (R)-4'-Phosphopantothenoyl-L-cysteine <=> Pantetheine 4'-phosphate. Reaction R03269. No gene is listed for this step.
4. Pantetheine 4'-phosphate <=> Dephospho-CoA. ATP + Pantetheine 4'-phosphate <=> Diphosphate + Dephospho-CoA (R03035, EC 2.7.7.3). Catalysed by pantetheine-phosphate adenylyltransferase: coaD (BLBCPU_268).
5. Dephospho-CoA <=> CoA. ATP + Dephospho-CoA <=> ADP + CoA (R00130, EC 2.7.1.24). Catalysed by dephospho-CoA kinase: coaE (BLBCPU_187).

Reaction sequence 27 (genes listed for only part of it):
1. 3-Phospho-D-glycerate <=> 3-Phosphonooxypyruvate. 3-Phospho-D-glycerate + NAD+ <=> 3-Phosphonooxypyruvate + NADH + H+ (R01513, EC 1.1.1.95). Catalysed by D-3-phosphoglycerate dehydrogenase / 2-oxoglutarate reductase: serA (BLBCPU_265).
2. 3-Phosphonooxypyruvate <=> O-Phospho-L-serine. O-Phospho-L-serine + 2-Oxoglutarate <=> 3-Phosphonooxypyruvate + L-Glutamate (R04173, EC 2.6.1.52). Catalysed by phosphoserine aminotransferase: serC (BLBCPU_398).
3. O-Phospho-L-serine <=> L-Serine. Reaction R00582. No gene is listed for this step.

Reaction sequence 28 (genes listed for only part of it):
1. GMP <=> Guanosine. GMP + H2O <=> Guanosine + Orthophosphate (R01227, EC 3.1.3.5). Catalysed by 5'/3'-nucleotidase: surE (BLBCPU_459).
2. Guanosine <=> Guanine. Guanosine + Orthophosphate <=> Guanine + alpha-D-Ribose 1-phosphate (R02147, EC 2.4.2.1). Catalysed by purine-nucleoside phosphorylase: BLBCPU_355.
3. Guanine <=> Xanthine. Reaction R01676. No gene is listed for this step.
4. Xanthine <=> Urate. Reaction R02103 or R02107. No gene is listed for this step.

Further reactions:
2-Oxoglutarate <=> L-Glutamate. L-Glutamate + NADP+ + H2O <=> 2-Oxoglutarate + Ammonia + NADPH + H+ (R00248, EC 1.4.1.3). Catalysed by glutamate dehydrogenase (NAD(P)+): gdhA (BLBCPU_112).
D-Erythrose 4-phosphate + Glycerone phosphate <=> Sedoheptulose 1,7-bisphosphate. Sedoheptulose 1,7-bisphosphate <=> Glycerone phosphate + D-Erythrose 4-phosphate (R01829, EC 4.1.2.13). Catalysed by fructose-bisphosphate aldolase, class II: fba.
L-Methionine <=> S-Adenosyl-L-methionine. Orthophosphate + Diphosphate + S-Adenosyl-L-methionine <=> ATP + L-Methionine + H2O (R00177, EC 2.5.1.6). Catalysed by S-adenosylmethionine synthetase: metK (BLBCPU_325).
(R)-Mevalonate <=> (R)-5-Phosphomevalonate. ATP + (R)-Mevalonate <=> ADP + (R)-5-Phosphomevalonate (R02245, EC 2.7.1.36). Catalysed by mevalonate kinase: mvaK (BLBCPU_077).
Isopentenyl diphosphate <=> Dimethylallyl diphosphate (R01123, EC 5.3.3.2). Catalysed by isopentenyl-diphosphate Delta-isomerase: idi (BLBCPU_181).
3-Methyl-2-oxobutanoic acid <=> L-Valine. L-Valine + 2-Oxoglutarate <=> 3-Methyl-2-oxobutanoic acid + L-Glutamate (R01214, EC 2.6.1.42). Catalysed by branched-chain amino acid aminotransferase: ilvE (BLBCPU_423).
(S)-3-Methyl-2-oxopentanoic acid <=> L-Isoleucine. L-Isoleucine + 2-Oxoglutarate <=> (S)-3-Methyl-2-oxopentanoic acid + L-Glutamate (R02199, EC 2.6.1.42). Catalysed by branched-chain amino acid aminotransferase: ilvE.
5-Oxopentanoate <=> Glutarate. 5-Oxopentanoate + NAD+ + H2O <=> Glutarate + NADH + H+ (R02401, EC 1.2.1.20). Catalysed by succinate-semialdehyde dehydrogenase / glutarate-semialdehyde dehydrogenase: sad (BLBCPU_107).
UDP-3-O-(3-hydroxytetradecanoyl)-N-acetylglucosamine <=> UDP-3-O-(3-hydroxytetradecanoyl)-D-glucosamine. UDP-3-O-(3-hydroxytetradecanoyl)-N-acetylglucosamine + H2O <=> UDP-3-O-(3-hydroxytetradecanoyl)-D-glucosamine + Acetate (R04587, EC 3.5.1.108). Catalysed by UDP-3-O-[3-hydroxymyristoyl] N-acetylglucosamine deacetylase / 3-hydroxyacyl-[acyl-carrier-protein] dehydratase: lpxC_fabZ.
L-Glutamate <=> L-Glutamyl-tRNA(Glu). tRNA(Glu) + L-Glutamate + ATP <=> L-Glutamyl-tRNA(Glu) + Diphosphate + AMP (R05578, EC 6.1.1.17). Catalysed by glutamyl-tRNA synthetase: gltX (BLBCPU_316).
Hydroxymethylbilane <=> Uroporphyrinogen III. Hydroxymethylbilane <=> Uroporphyrinogen III + H2O (R03165, EC 4.2.1.75). Catalysed by uroporphyrinogen-III synthase: hemD (BLBCPU_272).
2,5-Diamino-6-(5-phospho-D-ribosylamino)pyrimidin-4(3H)-one <=> 5-Amino-6-(5'-phosphoribosylamino)uracil. 2,5-Diamino-6-(5-phospho-D-ribosylamino)pyrimidin-4(3H)-one + H2O <=> 5-Amino-6-(5'-phosphoribosylamino)uracil + Ammonia (R03459, EC 3.5.4.26). Catalysed by diaminohydroxyphosphoribosylaminopyrimidine deaminase / 5-amino-6-(5-phosphoribosylamino)uracil reductase: ribD (BLBCPU_135).
5-Amino-6-(5'-phosphoribosylamino)uracil <=> 5-Amino-6-(5'-phospho-D-ribitylamino)uracil. 5-Amino-6-(5'-phospho-D-ribitylamino)uracil + NADP+ <=> 5-Amino-6-(5'-phosphoribosylamino)uracil + NADPH + H+ (R03458, EC 1.1.1.193). Catalysed by diaminohydroxyphosphoribosylaminopyrimidine deaminase / 5-amino-6-(5-phosphoribosylamino)uracil reductase: ribD.
D-Ribulose 5-phosphate <=> L-3,4-Dihydroxybutan-2-one 4-phosphate. D-Ribulose 5-phosphate <=> L-3,4-Dihydroxybutan-2-one 4-phosphate + Formate (R07281, EC 4.1.99.12). Catalysed by 3,4-dihydroxy 2-butanone 4-phosphate synthase: ribBA (BLBCPU_304).
5-Amino-6-(1-D-ribitylamino)uracil + L-3,4-Dihydroxybutan-2-one 4-phosphate <=> 6,7-Dimethyl-8-(D-ribityl)lumazine. 5-Amino-6-(1-D-ribitylamino)uracil + L-3,4-Dihydroxybutan-2-one 4-phosphate <=> 6,7-Dimethyl-8-(D-ribityl)lumazine + 2 H2O + Orthophosphate (R04457, EC 2.5.1.78). Catalysed by 6,7-dimethyl-8-ribityllumazine synthase: ribH (BLBCPU_516).
6,7-Dimethyl-8-(D-ribityl)lumazine <=> Riboflavin. 2 6,7-Dimethyl-8-(D-ribityl)lumazine <=> Riboflavin + 5-Amino-6-(1-D-ribitylamino)uracil (R00066, EC 2.5.1.9). Catalysed by riboflavin synthase: BLBCPU_068.
Riboflavin <=> FMN. ATP + Riboflavin <=> ADP + FMN (R00549, EC 2.7.1.26). Catalysed by riboflavin kinase / FMN adenylyltransferase: ribF (BLBCPU_064).
FMN <=> FAD. ATP + FMN <=> Diphosphate + FAD (R00161, EC 2.7.7.2). Catalysed by riboflavin kinase / FMN adenylyltransferase: ribF.
2-Methoxy-6-all-trans-polyprenyl-1,4-benzoquinol <=> 5-Methoxy-2-methyl-3-(all-trans-polyprenyl)benzene-1,4-diol. S-Adenosyl-L-methionine + 2-Methoxy-6-all-trans-polyprenyl-1,4-benzoquinol <=> S-Adenosyl-L-homocysteine + 5-Methoxy-2-methyl-3-(all-trans-polyprenyl)benzene-1,4-diol (R09737, EC 2.1.1.201). Catalysed by demethylmenaquinone methyltransferase / 2-methoxy-6-polyprenyl-1,4-benzoquinol methylase: ubiE.
Nicotinate D-ribonucleotide <=> Deamino-NAD+. ATP + Nicotinate D-ribonucleotide <=> Diphosphate + Deamino-NAD+ (R03005, EC 2.7.7.18). Catalysed by nicotinate-nucleotide adenylyltransferase: nadD (BLBCPU_308).
Deamino-NAD+ <=> NAD+. ATP + Deamino-NAD+ + Ammonia <=> AMP + Diphosphate + NAD+ (R00189, EC 6.3.1.5). Catalysed by NAD+ synthase: nadE (BLBCPU_534).
(Z)-But-2-ene-1,2,3-tricarboxylate <=> (2S,3R)-3-Hydroxybutane-1,2,3-tricarboxylate. (2S,3R)-3-Hydroxybutane-1,2,3-tricarboxylate <=> (Z)-But-2-ene-1,2,3-tricarboxylate + H2O (R04425, EC 4.2.1.99). Catalysed by aconitate hydratase A / 2-methylisocitrate dehydratase: acnA.
L-Leucine <=> 4-Methyl-2-oxopentanoate. L-Leucine + 2-Oxoglutarate <=> 4-Methyl-2-oxopentanoate + L-Glutamate (R01090, EC 2.6.1.42). Catalysed by branched-chain amino acid aminotransferase: ilvE.
D-Mannose 6-phosphate <=> D-Mannose 1-phosphate (R01818, EC 5.4.2.8). Catalysed by phosphomannomutase: manB (BLBCPU_147).
Oxaloacetate <=> L-Aspartate. L-Aspartate + 2-Oxoglutarate <=> Oxaloacetate + L-Glutamate (R00355, EC 2.6.1.1). Catalysed by aspartate aminotransferase: aspC.
Anthraniloyl-CoA <=> 2-Methylquinolin-4-ol. Anthraniloyl-CoA + 2 Malonyl-CoA <=> 2-Methylquinolin-4-ol + 3 CO2 + 3 CoA (R12049, EC 2.3.1.-). Catalysed by acyl carrier protein: acpP (BLBCPU_070).
7,8-Dihydroneopterin 3'-triphosphate <=> 6-Carboxy-5,6,7,8-tetrahydropterin. 7,8-Dihydroneopterin 3'-triphosphate + H2O <=> 6-Carboxy-5,6,7,8-tetrahydropterin + Acetaldehyde + Triphosphate (R09959, EC 4.1.2.50). Catalysed by 6-pyruvoyltetrahydropterin/6-carboxytetrahydropterin synthase: ygcM (BLBCPU_180).
2,3,4,5-Tetrahydrodipicolinate <=> LL-2,6-Diaminoheptanedioate. LL-2,6-Diaminoheptanedioate + 2-Oxoglutarate <=> 2,3,4,5-Tetrahydrodipicolinate + L-Glutamate + H2O (R07613, EC 2.6.1.83). Catalysed by LL-diaminopimelate aminotransferase: BLBCPU_322.
10-Formyltetrahydrofolate <=> 5,10-Methenyltetrahydrofolate. 5,10-Methenyltetrahydrofolate + H2O <=> 10-Formyltetrahydrofolate + H+ (R01655, EC 3.5.4.9). Catalysed by methylenetetrahydrofolate dehydrogenase (NADP+) / methenyltetrahydrofolate cyclohydrolase: folD (BLBCPU_411).
5,10-Methenyltetrahydrofolate <=> 5,10-Methylenetetrahydrofolate. 5,10-Methylenetetrahydrofolate + NADP+ <=> 5,10-Methenyltetrahydrofolate + NADPH (R01220, EC 1.5.1.5). Catalysed by methylenetetrahydrofolate dehydrogenase (NADP+) / methenyltetrahydrofolate cyclohydrolase: folD.
2-Oxo-3-hydroxy-4-phosphobutanoate <=> O-Phospho-4-hydroxy-L-threonine. O-Phospho-4-hydroxy-L-threonine + 2-Oxoglutarate <=> 2-Oxo-3-hydroxy-4-phosphobutanoate + L-Glutamate (R05085, EC 2.6.1.52). Catalysed by phosphoserine aminotransferase: serC.

This pathway is Metabolic pathways - Blattabacterium Cpu (Cryptocercus punctulatus).
KEGG pathway bcp01100
